Oxidative phosphorylation - Sporosarcina sp. P37
KEGG pathway spop00190
Organism: Sporosarcina sp. P37 (Prokaryotes > Bacteria > Bacilli > Sporosarcina)
Genes are placed on KEGG's reference pathway by orthology. The organism may not use every step.
Class: Metabolism > Energy metabolism

Reactions:
Succinate + Quinone => Fumarate + Hydroquinone. Quinone + Succinate <=> Hydroquinone + Fumarate (R02164, EC 1.3.5.1). Catalysed by succinate dehydrogenase flavoprotein subunit: SporoP37_02550; succinate dehydrogenase iron-sulfur subunit: SporoP37_02545; succinate dehydrogenase cytochrome b subunit: SporoP37_02555.

Other genes on the map:
SporoP37_04480: FAD-dependent oxidoreductase [K03885; EC 1.6.5.9]
SporoP37_04505: FAD-dependent oxidoreductase [K03885; EC 1.6.5.9]
SporoP37_15510: menaquinol-cytochrome C reductase [K03886; EC 7.1.1.8]
SporoP37_15515: cytochrome b6 [K03887; EC 7.1.1.8]
SporoP37_15520: cytochrome C oxidase Cbb3 [K03888; EC 7.1.1.8]
SporoP37_03860: protoheme IX farnesyltransferase [K02257; EC 2.5.1.141]
SporoP37_13985: protoheme IX farnesyltransferase [K02257; EC 2.5.1.141]
SporoP37_14005: cytochrome B6 [K02277; EC 7.1.1.9]
SporoP37_14000: cytochrome (ubi)quinol oxidase subunit III [K02276; EC 7.1.1.9]
SporoP37_13995: cytochrome ubiquinol oxidase subunit I [K02274; EC 7.1.1.9]
SporoP37_12950: cytochrome C [K02274; EC 7.1.1.9]
SporoP37_11195: cytochrome C [K02274; EC 7.1.1.9]
SporoP37_13990: cytochrome c oxidase subunit II [K02275; EC 7.1.1.9]
SporoP37_12955: cytochrome B5 [K02275; EC 7.1.1.9]
SporoP37_11190: cytochrome C oxidase subunit II [K02275; EC 7.1.1.9]
SporoP37_13980: heme A synthase [K02259; EC 1.17.99.9]
SporoP37_02715: cytochrome ubiquinol oxidase subunit I [K00425; EC 7.1.1.7]
SporoP37_06400: cytochrome ubiquinol oxidase subunit I [K00425; EC 7.1.1.7]
SporoP37_02710: cytochrome d ubiquinol oxidase subunit II [K00426; EC 7.1.1.7]
SporoP37_06395: cytochrome D ubiquinol oxidase subunit II [K00426; EC 7.1.1.7]
SporoP37_11945: F0F1 ATP synthase subunit alpha [K02111; EC 7.1.2.2, 7.2.2.1]
SporoP37_11955: F0F1 ATP synthase subunit beta [K02112; EC 7.1.2.2, 7.2.2.1]
SporoP37_11950: F0F1 ATP synthase subunit gamma [K02115]
SporoP37_11940: F0F1 ATP synthase subunit delta [K02113]
SporoP37_11960: F0F1 ATP synthase subunit epsilon [K02114]
SporoP37_11925: F0F1 ATP synthase subunit A [K02108]
SporoP37_11935: ATP synthase F0 subunit B [K02109]
SporoP37_11930: F0F1 ATP synthase subunit C [K02110]
SporoP37_07765: manganese-dependent inorganic pyrophosphatase [K15986; EC 3.6.1.1]
SporoP37_05375: pyrophosphatase PpaX [K06019; EC 3.6.1.1]

Modules complete in this genome:
Cytochrome bc1 complex respiratory unit (M00151)
Cytochrome c oxidase, prokaryotes (M00155)
F-type ATPase, prokaryotes and chloroplasts (M00157)
